poly(ribitol phosphate) wall teichoic acid biosynthesis I (B. subtilis) in an organism or community that the file does not name
Subsystem of GCF_000203855.3_ASM20385v3_genomic (zimmmermann-kogadeeva-group/GEMsembler), a genome-scale metabolic model of an organism or community that the file does not name. It holds 11 reactions and 45 genes.

1. ATP phosphohydrolase (protein-secreting), EC 7.6.2.2, 3.6.3.44
   H2O + ATP -> Phosphate + H+ + ADP  (cytosol)
   Genes: (NC_004567.2_2138630_2137137 or NC_004567.2_1967600_1966341) and NC_004567.2_2136117_2134726 and NC_004567.2_2137077_2136145 and NC_004567.2_707220_710027 and (NC_004567.2_3253970_3252870 or NC_004567.2_157079_158173 or NC_004567.2_686502_687260 or NC_004567.2_1218930_1219829 or NC_004567.2_685756_686493) and (NC_004567.2_1026509_1028152 or NC_004567.2_3269351_3271048 or NC_004567.2_3267799_3269331 or NC_004567.2_2159076_2157292 or NC_004567.2_2702723_2700963) and NC_004567.2_314290_315066 and (NC_004567.2_376442_378445 or NC_004567.2_1150248_1152122 or NC_004567.2_415370_416065 or NC_004567.2_2160887_2159166 or NC_004567.2_2540622_2541503 or NC_004567.2_1461425_1462546 or NC_004567.2_2704446_2702731 or NC_004567.2_663149_661638 or NC_004567.2_2573051_2571327 or NC_004567.2_2640946_2639405 or NC_004567.2_2228905_2227253 or NC_004567.2_152585_153862 or NC_004567.2_1692213_1690738 or NC_004567.2_656115_655372 or NC_004567.2_744895_745617 or NC_004567.2_811866_812600 or NC_004567.2_1345131_1345865 or NC_004567.2_684788_685657 or NC_004567.2_2254209_2252677 or NC_004567.2_2861735_2862466 or NC_004567.2_1589215_1588265 or NC_004567.2_2090003_2089380 or NC_004567.2_130876_129323 or NC_004567.2_336051_336761 or NC_004567.2_2574859_2573081 or NC_004567.2_2588419_2586842)

2. UDP-N-acetyl-D-glucosamine 2-epimerase, EC 5.1.3.14
   H2O + UDP-N-acetylglucosamine -> UDP + N-Acetyl-D-mannosamine  (cytosol)
   Genes: NC_004567.2_1069694_1070797

3. UDP-N-acetyl-D-glucosamine 2-epimerase, EC 5.1.3.14
   UDP-N-acetylglucosamine <-> UDP-N-acetyl-D-mannosamine  (cytosol)
   Genes: NC_004567.2_1069694_1070797

4. N-acetyl-D-mannosamine N-acetylmannosaminohydrolase, EC 5.1.3.14
   H2O + UDP-N-acetyl-D-mannosamine -> UDP + N-Acetyl-D-mannosamine  (cytosol)
   Genes: NC_004567.2_1069694_1070797

5. UDP-N-acetyl-D-mannosamine:N-acetyl-beta-D-glucosaminyldiphosphoundecaprenol beta-1,4-N-acetylmannosaminyltransferase, EC 2.4.1.187
   UDP-N-acetyl-D-mannosamine + Undecaprenyl diphospho N-acetyl-glucosamine <-> UDP + N-Acetyl-beta-D-mannosaminyl-1,4-N-acetyl-D- glucosaminyldiphosphoundecaprenol  (cytosol)
   Genes: NC_004567.2_520400_519687

6. CTP:sn-glycerol-3-phosphate cytidylyltransferase, EC 2.7.7.39
   CTP + Glycerol-3-phosphate <-> PPi + CDPglycerol  (cytosol)

7. UDPglucose:poly(ribitol-phosphate) beta-D-glucosyltransferase, EC 2.4.1.53
   UDP-glucose + (Ribitol phosphate)n <-> UDP + beta-D-Glucosylpoly(ribitol phosphate)  (cytosol)

8. Teichoic acid (unsubstituted) export, EC 7.5.2.4, 3.6.3.40
   Prenol-45n teichoic acid + Peptidoglycan polymer (n-1 subunits) <-> H+ + Undecaprenylphosphate + glycerol teichoic acid (n=45), linked, unsubstituted  (cytosol)
   Genes: NC_004567.2_314290_315066

9. UDP-N-acetyl-D-glucosamine:undecaprenyl-phosphate N-acetyl-D-glucosamine phosphotransferase, EC 2.7.8.33
   UDP-N-acetylglucosamine + Undecaprenylphosphate <-> UMP + Undecaprenyl diphospho N-acetyl-glucosamine  (cytosol)
   Genes: NC_004567.2_669305_670363

10. Teichoic acid (glucose substituted) export, EC 7.5.2.4, 3.6.3.40
   Prenol-45n teichoic acid-glucose substituted + Peptidoglycan polymer (n-1 subunits) <-> H+ + Undecaprenylphosphate + glycerol teichoic acid (n=45), linked, glucose substituted  (cytosol)
   Genes: NC_004567.2_314290_315066

11. Teichoic acid (D-alanine substituted) export, EC 7.5.2.4, 3.6.3.40
   Peptidoglycan polymer (n-1 subunits) + Prenol-45n teichoic acid-alanine substituted <-> H+ + Undecaprenylphosphate + glycerol teichoic acid (n=45), linked, D-ala substituted  (cytosol)
   Genes: NC_004567.2_314290_315066

Genes: NC_004567.2_2138630_2137137, NC_004567.2_1967600_1966341, NC_004567.2_2136117_2134726, NC_004567.2_2137077_2136145, NC_004567.2_707220_710027, NC_004567.2_3253970_3252870, NC_004567.2_157079_158173, NC_004567.2_686502_687260, NC_004567.2_1218930_1219829, NC_004567.2_685756_686493, NC_004567.2_1026509_1028152, NC_004567.2_3269351_3271048, NC_004567.2_3267799_3269331, NC_004567.2_2159076_2157292, NC_004567.2_2702723_2700963, NC_004567.2_314290_315066, NC_004567.2_376442_378445, NC_004567.2_1150248_1152122, NC_004567.2_415370_416065, NC_004567.2_2160887_2159166, NC_004567.2_2540622_2541503, NC_004567.2_1461425_1462546, NC_004567.2_2704446_2702731, NC_004567.2_663149_661638, NC_004567.2_2573051_2571327, NC_004567.2_2640946_2639405, NC_004567.2_2228905_2227253, NC_004567.2_152585_153862, NC_004567.2_1692213_1690738, NC_004567.2_656115_655372, NC_004567.2_744895_745617, NC_004567.2_811866_812600, NC_004567.2_1345131_1345865, NC_004567.2_684788_685657, NC_004567.2_2254209_2252677, NC_004567.2_2861735_2862466, NC_004567.2_1589215_1588265, NC_004567.2_2090003_2089380, NC_004567.2_130876_129323, NC_004567.2_336051_336761, NC_004567.2_2574859_2573081, NC_004567.2_2588419_2586842, NC_004567.2_1069694_1070797, NC_004567.2_520400_519687, NC_004567.2_669305_670363